One subsystem of L_lactis_NZ9000 (DriesClose/Validation-PaRMMoSaHN), a genome-scale metabolic model of an organism or community that the file does not name: 7 reactions and 1 gene.

- H2O + Acetamide -> NH3 + Acetate in the cytosol. Acetamide amidohydrolase (EC 3.5.1.4), encoded by KDHFCO_00935. KEGG R00321; MetaNetX MNXR95815.
- H2O + H+ + 2-Phenylacetamide -> NH3 + PACT in the cytosol. 2-phenylacetamide amidohydrolase (EC 3.5.1.4), encoded by KDHFCO_00935. KEGG R02540; MetaNetX MNXR95813.
- H2O + Indole-3-acetamide -> NH3 + Indoleacetate in the cytosol. Indole-3-acetamide amidohydrolase (EC 3.5.1.4), encoded by KDHFCO_00935. KEGG R03096; MetaNetX MNXR95814.
- H2O + 4-Guanidinobutanamide -> NH3 + 4-Guanidinobutanoate in the cytosol. 4-Guanidinobutanamide amidohydrolase (EC 3.5.1.4), encoded by KDHFCO_00935. KEGG R03180; MetaNetX MNXR95812.
- H2O + Acrylamide -> NH3 + Acrylate in the cytosol. AMID5 (EC 3.5.1.4), encoded by KDHFCO_00935. KEGG R05551; MetaNetX MNXR95816.
- H2O + Benzamide -> NH3 + Benzoate in the cytosol. Acylamide aminohydrolase (EC 3.5.1.4), encoded by KDHFCO_00935. KEGG R05590; MetaNetX MNXR109702.
- H2O + Monocarboxylic acid amide -> NH3 + Carboxylic acid in the cytosol. Monocarboxylic acid amide amidohydrolase (EC 3.5.1.4), encoded by KDHFCO_00935. KEGG R03909; MetaNetX MNXR108518.

Subsystem: indole-3-acetate biosynthesis III (bacteria)